Cardiolipin Biosynthesis CL(18:2(9Z,12Z)/18:0/22:5(7Z,10Z,13Z,16Z,19Z)/22:5(4Z,7Z,10Z,13Z,16Z)) (SMP0029330, PW030207)

Organism: Homo sapiens
Category: Metabolite Pathway / Metabolic

Description
Cardiolipin (CL) is an important component of the inner mitochondrial membrane where it constitutes about 20% of the total lipid composition. It is essential for the optimal function of numerous enzymes that are involved in mitochondrial energy metabolism. (Wikipedia) Cardiolipin biosynthesis occurs mainly in the mitochondria, but there also exists an alternative synthesis route for CDP-diacylglycerol that takes place in the endoplasmic reticulum. This second route may supplement this pathway. All membrane-localized enzymes are coloured dark green in the image. First, dihydroxyacetone phosphate (or glycerone phosphate) from glycolysis is used by the cytosolic enzyme glycerol-3-phosphate dehydrogenase [NAD(+)] to synthesize sn-glycerol 3-phosphate. Second, the mitochondrial outer membrane enzyme glycerol-3-phosphate acyltransferase esterifies an acyl-group to the sn-1 position of sn-glycerol 3-phosphate to form 1-acyl-sn-glycerol 3-phosphate (lysophosphatidic acid or LPA). Third, the enzyme 1-acyl-sn-glycerol-3-phosphate acyltransferase converts LPA into phosphatidic acid (PA or 1,2-diacyl-sn-glycerol 3-phosphate) by esterifying an acyl-group to the sn-2 position of the glycerol backbone. PA is then transferred to the inner mitochondrial membrane to continue cardiolipin synthesis. Fourth, magnesium-dependent phosphatidate cytidylyltransferase catalyzes the conversion of PA into CDP-diacylglycerol. Fifth, CDP-diacylglycerol--glycerol-3-phosphate 3-phosphatidyltransferase synthesizes phosphatidylglycerophosphate (PGP). Sixth, phosphatidylglycerophosphatase and protein-tyrosine phosphatase dephosphorylates PGP to form phosphatidylglycerol (PG). Last, cardiolipin synthase catalyzes the synthesis of cardiolipin by transferring a phosphatidyl group from a second CDP-diacylglycerol to PG. It requires a divalent metal cation cofactor.

Steps
1. NADH + Dihydroxyacetone phosphate + Hydrogen Ion => NAD + Glycerol 3-phosphate; catalyst: Glycerol-3-phosphate dehydrogenase [NAD(+)], cytoplasmic (GPD1)
2. Linoleoyl-CoA + Glycerol 3-phosphate => Coenzyme A + LPA(18:2(9Z,12Z)/0:0); catalyst: Glycerol-3-phosphate acyltransferase 1, mitochondrial (GPAM)
3. Stearoyl-CoA + LPA(18:2(9Z,12Z)/0:0) => Coenzyme A + PA(18:2(9Z,12Z)/18:0); catalyst: 1-acyl-sn-glycerol-3-phosphate acyltransferase epsilon (AGPAT5)
4. Cytidine triphosphate + PA(18:2(9Z,12Z)/18:0) => CDP-DG(18:2(9Z,12Z)/18:0) + Pyrophosphate; catalyst: Phosphatidate cytidylyltransferase 2 (CDS2); EC 2.7.7.41
5. CDP-DG(18:2(9Z,12Z)/18:0) + Glycerol 3-phosphate => Cytidine monophosphate + PGP(18:2(9Z,12Z)/18:0); catalyst: CDP-diacylglycerol--glycerol-3-phosphate 3-phosphatidyltransferase, mitochondrial (PGS1); EC 2.7.8.5
6. Water + PGP(18:2(9Z,12Z)/18:0) => PG(18:2(9Z,12Z)/18:0) + Phosphate; catalyst: Phosphatidylglycerophosphatase and protein-tyrosine phosphatase 1 (PTPMT1)
7. PG(18:2(9Z,12Z)/18:0) + CDP-DG(22:5(7Z,10Z,13Z,16Z,19Z)/22:5(4Z,7Z,10Z,13Z,16Z)) => Cytidine monophosphate + CL(18:2(9Z,12Z)/18:0/22:5(7Z,10Z,13Z,16Z,19Z)/22:5(4Z,7Z,10Z,13Z,16Z)); catalyst: Cardiolipin synthase (CRLS1)

Linked pathways
Glycolysis via Dihydroxyacetone phosphate

Proteins
Phosphatidate cytidylyltransferase 2 (CDS2, O95674); Cardiolipin synthase (CRLS1, Q9UJA2); CDP-diacylglycerol--glycerol-3-phosphate 3-phosphatidyltransferase, mitochondrial (PGS1, Q32NB8); Glycerol-3-phosphate acyltransferase 1, mitochondrial (GPAM, Q9HCL2); Glycerol-3-phosphate dehydrogenase [NAD(+)], cytoplasmic (GPD1, P21695); Phosphatidylglycerophosphatase and protein-tyrosine phosphatase 1 (PTPMT1, Q8WUK0); 1-acyl-sn-glycerol-3-phosphate acyltransferase epsilon (AGPAT5, Q9NUQ2)

Metabolites
CDP-DG(18:2(9Z,12Z)/18:0); CDP-DG(22:5(7Z,10Z,13Z,16Z,19Z)/22:5(4Z,7Z,10Z,13Z,16Z)); CL(18:2(9Z,12Z)/18:0/22:5(7Z,10Z,13Z,16Z,19Z)/22:5(4Z,7Z,10Z,13Z,16Z)); Coenzyme A; Cytidine monophosphate; Cytidine triphosphate; Dihydroxyacetone phosphate; Glycerol 3-phosphate; Hydrogen Ion; LPA(18:2(9Z,12Z)/0:0); Linoleoyl-CoA; NAD; NADH; PA(18:2(9Z,12Z)/18:0); PG(18:2(9Z,12Z)/18:0); PGP(18:2(9Z,12Z)/18:0); Phosphate; Pyrophosphate; Stearoyl-CoA; Water

References
PMID 16678169, PMID 21173190, PMID 22409430, PMID 18238778, PMID 16460752, PMID 24549054, PMID 7772607, PMID 14702039, PMID 17974005